One subsystem of B_stercoris (behzadk/ParaGEM), a genome-scale metabolic model of an organism or community that the file does not name: 117 reactions and 29 genes.
The model file names no subsystems; reactions are grouped by the subsystem or pathway that their identifiers have in BiGG, VMH, KEGG or MetaCyc, so a group may be only a fragment of its pathway.

- Acetoacetyl-ACP + H+ + NADPH <-> (3R)-3-Hydroxyacyl-[acyl-carrier protein] + NADP+ in the cytosol. 3-oxoacyl-[acyl-carrier-protein] reductase (n-C4:0) (EC 1.1.1.100), encoded by EPH17364_1 or EPH20232_1 or EPH22058_1.
- (3R)-3-Hydroxyacyl-[acyl-carrier protein] -> But-2-enoyl-[acyl-carrier protein] + H2O in the cytosol. 3-hydroxyacyl-[acyl-carrier-protein] dehydratase (n-C4:0) (EC 4.2.1.58), no gene assigned.
- But-2-enoyl-[acyl-carrier protein] + H+ + NADH -> Butyryl-ACP (n-C4:0ACP) + NAD+ in the cytosol. Enoyl-[acyl-carrier-protein] reductase (NADH) (n-C4:0) (EC 2.3.1.-), encoded by EPH19753_1 or EPH20178_1.
- Butyryl-ACP (n-C4:0ACP) + H+ + Malonyl-[acyl-carrier protein] -> 3-Oxohexanoyl-[acyl-carrier protein] + Acyl carrier protein + CO2 in the cytosol. 3-oxoacyl-[acyl-carrier-protein] synthase (n-C6:0) (EC 2.3.1.86), encoded by EPH20577_1 or EPH21559_1.
- 3-Oxohexanoyl-[acyl-carrier protein] + H+ + NADPH <-> (R)-3-Hydroxyhexanoyl-[acyl-carrier protein] + NADP+ in the cytosol. 3-oxoacyl-[acyl-carrier-protein] reductase (n-C6:0) (EC 2.3.1.86), encoded by EPH17364_1 or EPH20232_1 or EPH22058_1.
- (R)-3-Hydroxyhexanoyl-[acyl-carrier protein] -> H2O + Trans-Hex-2-enoyl-[acyl-carrier protein] in the cytosol. 3-hydroxyacyl-[acyl-carrier-protein] dehydratase (n-C6:0) (EC 4.2.1.59), no gene assigned.
- H+ + NADH + Trans-Hex-2-enoyl-[acyl-carrier protein] -> Hexanoyl-ACP (n-C6:0ACP) + NAD+ in the cytosol. Enoyl-[acyl-carrier-protein] reductase (NADH) (n-C6:0) (EC 2.3.1.-), encoded by EPH19753_1 or EPH20178_1.
- H+ + Hexanoyl-ACP (n-C6:0ACP) + Malonyl-[acyl-carrier protein] -> 3-Oxooctanoyl-[acyl-carrier protein] + Acyl carrier protein + CO2 in the cytosol. 3-oxoacyl-[acyl-carrier-protein] synthase (n-C8:0) (EC 2.3.1.86), encoded by EPH20577_1 or EPH21559_1.
- 3-Oxooctanoyl-[acyl-carrier protein] + H+ + NADPH <-> (R)-3-Hydroxyoctanoyl-[acyl-carrier protein] + NADP+ in the cytosol. 3-oxoacyl-[acyl-carrier-protein] reductase (n-C8:0) (EC 2.3.1.86), encoded by EPH17364_1 or EPH20232_1 or EPH22058_1.
- (R)-3-Hydroxyoctanoyl-[acyl-carrier protein] -> H2O + Trans-Oct-2-enoyl-[acyl-carrier protein] in the cytosol. 3-hydroxyacyl-[acyl-carrier-protein] dehydratase (n-C8:0) (EC 4.2.1.59), no gene assigned.
- H+ + NADH + Trans-Oct-2-enoyl-[acyl-carrier protein] -> NAD+ + Octanoyl-ACP (n-C8:0ACP) in the cytosol. Enoyl-[acyl-carrier-protein] reductase (NADH) (n-C8:0) (EC 2.3.1.-), encoded by EPH19753_1 or EPH20178_1.
- H+ + Malonyl-[acyl-carrier protein] + Octanoyl-ACP (n-C8:0ACP) -> 3-Oxodecanoyl-[acyl-carrier protein] + Acyl carrier protein + CO2 in the cytosol. 3-oxoacyl-[acyl-carrier-protein] synthase (n-C10:0) (EC 2.3.1.86), encoded by EPH20577_1 or EPH21559_1.
- 3-Oxodecanoyl-[acyl-carrier protein] + H+ + NADPH <-> (R)-3-Hydroxydecanoyl-[acyl-carrier protein] + NADP+ in the cytosol. 3-oxoacyl-[acyl-carrier-protein] reductase (n-C10:0) (EC 2.3.1.86), encoded by EPH17364_1 or EPH20232_1 or EPH22058_1.
- (R)-3-Hydroxydecanoyl-[acyl-carrier protein] -> H2O + Trans-Dec-2-enoyl-[acyl-carrier protein] in the cytosol. 3-hydroxyacyl-[acyl-carrier-protein] dehydratase (n-C10:0) (EC 4.2.1.59), no gene assigned.
- H+ + NADH + Trans-Dec-2-enoyl-[acyl-carrier protein] -> Decanoyl-ACP (n-C10:0ACP) + NAD+ in the cytosol. Enoyl-[acyl-carrier-protein] reductase (NADH) (n-C10:0) (EC 2.3.1.-), encoded by EPH19753_1 or EPH20178_1.
- Decanoyl-ACP (n-C10:0ACP) + H+ + Malonyl-[acyl-carrier protein] -> 3-Oxododecanoyl-[acyl-carrier protein] + Acyl carrier protein + CO2 in the cytosol. 3-oxoacyl-[acyl-carrier-protein] synthase (n-C12:0) (EC 2.3.1.86), encoded by EPH20577_1 or EPH21559_1.
- 3-Oxododecanoyl-[acyl-carrier protein] + H+ + NADPH <-> (R)-3-Hydroxydodecanoyl-[acyl-carrier protein] + NADP+ in the cytosol. 3-oxoacyl-[acyl-carrier-protein] reductase (n-C12:0) (EC 2.3.1.86), encoded by EPH17364_1 or EPH20232_1 or EPH22058_1.
- (R)-3-Hydroxydodecanoyl-[acyl-carrier protein] -> H2O + Trans-Dodec-2-enoyl-[acyl-carrier protein] in the cytosol. 3-hydroxyacyl-[acyl-carrier-protein] dehydratase (n-C12:0) (EC 4.2.1.59), no gene assigned.
- H+ + NADH + Trans-Dodec-2-enoyl-[acyl-carrier protein] -> Dodecanoyl-ACP (n-C12:0ACP) + NAD+ in the cytosol. Enoyl-[acyl-carrier-protein] reductase (NADH) (n-C12:0) (EC 2.3.1.-), encoded by EPH19753_1 or EPH20178_1.
- Dodecanoyl-ACP (n-C12:0ACP) + H+ + Malonyl-[acyl-carrier protein] -> 3-Oxotetradecanoyl-[acyl-carrier protein] + Acyl carrier protein + CO2 in the cytosol. 3-oxoacyl-[acyl-carrier-protein] synthase (n-C14:0) (EC 2.3.1.86), encoded by EPH20577_1 or EPH21559_1.
- 3-Oxotetradecanoyl-[acyl-carrier protein] + H+ + NADPH <-> (R)-3-Hydroxytetradecanoyl-[acyl-carrier protein] + NADP+ in the cytosol. 3-oxoacyl-[acyl-carrier-protein] reductase (n-C14:0) (EC 2.3.1.86), encoded by EPH17364_1 or EPH20232_1 or EPH22058_1.
- (R)-3-Hydroxytetradecanoyl-[acyl-carrier protein] -> H2O + Trans-Tetradec-2-enoyl-[acyl-carrier protein] in the cytosol. 3-hydroxyacyl-[acyl-carrier-protein] dehydratase (n-C14:0) (EC 4.2.1.59), no gene assigned.
- H+ + NADH + Trans-Tetradec-2-enoyl-[acyl-carrier protein] -> Myristoyl-ACP (n-C14:0ACP) + NAD+ in the cytosol. Enoyl-[acyl-carrier-protein] reductase (NADH) (n-C14:0) (EC 2.3.1.-), encoded by EPH19753_1 or EPH20178_1.
- H+ + Malonyl-[acyl-carrier protein] + Myristoyl-ACP (n-C14:0ACP) -> 3-Oxohexadecanoyl-[acyl-carrier protein] + Acyl carrier protein + CO2 in the cytosol. 3-oxoacyl-[acyl-carrier-protein] synthase (n-C16:0) (EC 2.3.1.86), encoded by EPH20577_1 or EPH21559_1.
- 3-Oxohexadecanoyl-[acyl-carrier protein] + H+ + NADPH <-> R-3-hydroxypalmitoyl-[acyl-carrier protein] + NADP+ in the cytosol. 3-oxoacyl-[acyl-carrier-protein] reductase (n-C16:0) (EC 2.3.1.86), encoded by EPH17364_1 or EPH20232_1 or EPH22058_1.
- R-3-hydroxypalmitoyl-[acyl-carrier protein] -> H2O + Trans-Hexadec-2-enoyl-[acyl-carrier protein] in the cytosol. 3-hydroxyacyl-[acyl-carrier-protein] dehydratase (n-C16:0) (EC 4.2.1.59), no gene assigned.
- H+ + NADH + Trans-Hexadec-2-enoyl-[acyl-carrier protein] -> NAD+ + Palmitoyl-ACP (n-C16:0ACP) in the cytosol. Enoyl-[acyl-carrier-protein] reductase (NADH) (n-C16:0) (EC 1.3.1.9), encoded by EPH19753_1 or EPH20178_1.
- H+ + Malonyl-[acyl-carrier protein] + Palmitoyl-ACP (n-C16:0ACP) -> 3-Oxooctadecanoyl-[acyl-carrier protein] + Acyl carrier protein + CO2 in the cytosol. 3-oxoacyl-[acyl-carrier-protein] synthase (n-C18:0) (EC 2.3.1.41), encoded by EPH20577_1 or EPH21559_1.
- 3-Oxooctadecanoyl-[acyl-carrier protein] + H+ + NADPH <-> (R)-3-Hydroxyoctadecanoyl-[acyl-carrier protein] + NADP+ in the cytosol. 3-oxoacyl-[acyl-carrier-protein] reductase (n-C18:0) (EC 1.1.1.100), encoded by EPH17364_1 or EPH20232_1 or EPH22058_1.
- (R)-3-Hydroxyoctadecanoyl-[acyl-carrier protein] -> H2O + Trans-octadec-2-enoyl-[acyl-carrier protein] in the cytosol. 3-hydroxyacyl-[acyl-carrier-protein] dehydratase (n-C18:0) (EC 4.2.1.61), no gene assigned.
- H+ + NADH + Trans-octadec-2-enoyl-[acyl-carrier protein] -> NAD+ + Octadecanoyl-ACP (n-C18:0ACP) in the cytosol. Enoyl-[acyl-carrier-protein] reductase (NADH) (n-C18:0) (EC 1.3.1.9), encoded by EPH19753_1 or EPH20178_1.
- H+ + NADPH + Trans-octadec-2-enoyl-[acyl-carrier protein] -> NADP+ + Octadecanoyl-ACP (n-C18:0ACP) in the cytosol. Enoyl-[acyl-carrier-protein] reductase (NADPH) (n-C18:0) (EC 1.3.1.10), encoded by EPH20178_1.
- Acyl carrier protein + ATP + Tetradecanoate (n-C14:0) -> AMP + Myristoyl-ACP (n-C14:0ACP) + Diphosphate in the cytosol. Acyl-[acyl-carrier-protein] synthetase (n-C14:0) (EC 6.2.1.20), encoded by EPH15874_1.
- Acyl carrier protein + ATP + Tetradecenoate (n-C14:1) -> AMP + Diphosphate + Cis-tetradec-7-enoyl-[acyl-carrier protein] (n-C14:1) in the cytosol. Acyl-[acyl-carrier-protein] synthetase  (n-C14:1) (EC 6.2.1.20), encoded by EPH15874_1.
- H+ + Malonyl-[acyl-carrier protein] + Cis-tetradec-7-enoyl-[acyl-carrier protein] (n-C14:1) -> 3-oxo-cis-palm-9-eoyl-[acyl-carrier protein] + Acyl carrier protein + CO2 in the cytosol. 3-oxoacyl-[acyl-carrier-protein] synthase (n-C16:1) (EC 2.3.1.41), encoded by EPH20577_1 or EPH21559_1.
- 3-oxo-cis-palm-9-eoyl-[acyl-carrier protein] + H+ + NADPH -> (R)-3-hydroxy-cis-palm-9-eoyl-[acyl-carrier protein] + NADP+ in the cytosol. 3-oxoacyl-[acyl-carrier-protein] reductase (n-C16:1) (EC 1.1.1.100), encoded by EPH17364_1 or EPH20232_1 or EPH22058_1.
- (R)-3-hydroxy-cis-palm-9-eoyl-[acyl-carrier protein] -> H2O + Trans-3-cis-9-palmitoleoyl-[acyl-carrier protein] in the cytosol. 3-hydroxyacyl-[acyl-carrier-protein] dehydratase (n-C16:1) (EC 4.2.1.61), no gene assigned.
- H+ + NADH + Trans-3-cis-9-palmitoleoyl-[acyl-carrier protein] -> Cis-hexadec-9-enoyl-[acyl-carrier protein] (n-C16:1) + NAD+ in the cytosol. Enoyl-[acyl-carrier-protein] reductase (NADH) (n-C16:1) (EC 1.3.1.9), encoded by EPH19753_1 or EPH20178_1.
- H+ + Cis-hexadec-9-enoyl-[acyl-carrier protein] (n-C16:1) + Malonyl-[acyl-carrier protein] -> 3-oxo-cis-vacc-11-enoyl-[acyl-carrier protein] + Acyl carrier protein + CO2 in the cytosol. 3-oxoacyl-[acyl-carrier-protein] synthase (n-C18:1) (EC 2.3.1.179), encoded by EPH20577_1 or EPH21559_1.
- 3-oxo-cis-vacc-11-enoyl-[acyl-carrier protein] + H+ + NADPH -> (R)-3-hydroxy-cis-vacc-11-enoyl-[acyl-carrier protein] + NADP+ in the cytosol. 3-oxoacyl-[acyl-carrier-protein] reductase (n-C18:1) (EC 1.1.1.100), encoded by EPH17364_1 or EPH20232_1 or EPH22058_1.
- (R)-3-hydroxy-cis-vacc-11-enoyl-[acyl-carrier protein] -> H2O + Trans-3-cis-11-vacceoyl-[acyl-carrier protein] in the cytosol. 3-hydroxyacyl-[acyl-carrier-protein] dehydratase (n-C18:1) (EC 4.2.1.61), no gene assigned.
- H+ + NADH + Trans-3-cis-11-vacceoyl-[acyl-carrier protein] -> NAD+ + Cis-octadec-11-enoyl-[acyl-carrier protein] (n-C18:1) in the cytosol. Enoyl-[acyl-carrier-protein] reductase (NADH) (n-C18:1) (EC 1.3.1.9), encoded by EPH19753_1 or EPH20178_1.
- H+ + NADPH + Trans-3-cis-11-vacceoyl-[acyl-carrier protein] -> NADP+ + Cis-octadec-11-enoyl-[acyl-carrier protein] (n-C18:1) in the cytosol. Enoyl-[acyl-carrier-protein] reductase (NADPH) (n-C18:1) (EC 1.3.1.10), encoded by EPH20178_1.
- Acyl carrier protein + ATP + Hexadecanoate (n-C16:0) -> AMP + Palmitoyl-ACP (n-C16:0ACP) + Diphosphate in the cytosol. Acyl-[acyl-carrier-protein] synthetase  (n-C16:0) (EC 6.2.1.20), encoded by EPH15874_1.
- Acyl carrier protein + ATP + Hexadecenoate (n-C16:1) -> AMP + Cis-hexadec-9-enoyl-[acyl-carrier protein] (n-C16:1) + Diphosphate in the cytosol. Acyl-[acyl-carrier-protein] synthetase  (n-C16:1), encoded by EPH15874_1.
- Acyl carrier protein + ATP + Octadecenoate (n-C18:1) -> AMP + Cis-octadec-11-enoyl-[acyl-carrier protein] (n-C18:1) + Diphosphate in the cytosol. Acyl-[acyl-carrier-protein] synthetase  (n-C18:1), encoded by EPH15874_1.
- Acyl carrier protein + ATP + Octadecanoate (n-C18:0) -> AMP + Octadecanoyl-ACP (n-C18:0ACP) + Diphosphate in the cytosol. Acyl-[acyl-carrier-protein] synthetase  (n-C18:0) (EC 6.2.1.20), encoded by EPH15874_1.
- Acyl carrier protein + ATP + Dodecanoate (n-C12:0) -> AMP + Dodecanoyl-ACP (n-C12:0ACP) + Diphosphate in the cytosol. Acyl-[acyl-carrier-protein] synthetase  (n-C12:0) (EC 6.2.1.), encoded by EPH15874_1.
- Acyl carrier protein + ATP + Decanoate (n-C10:0) -> AMP + Decanoyl-ACP (n-C10:0ACP) + Diphosphate in the cytosol. Acyl-[acyl-carrier-protein] synthetase  (n-C10:0) (EC 6.2.1.20), encoded by EPH15874_1.
- Acyl carrier protein + ATP + Octanoate (n-C8:0) -> AMP + Octanoyl-ACP (n-C8:0ACP) + Diphosphate in the cytosol. Acyl-[acyl-carrier-protein] synthetase  (n-C8:0) (EC 6.2.1.), encoded by EPH15874_1.
- H+ + NADPH + Trans-3-cis-9-palmitoleoyl-[acyl-carrier protein] -> Cis-hexadec-9-enoyl-[acyl-carrier protein] (n-C16:1) + NADP+ in the cytosol. Enoyl-[acyl-carrier-protein] reductase (NADPH) (n-C16:1) (EC 1.3.1.10), encoded by EPH20178_1.
- H+ + NADPH + Trans-Hexadec-2-enoyl-[acyl-carrier protein] -> NADP+ + Palmitoyl-ACP (n-C16:0ACP) in the cytosol. Enoyl-[acyl-carrier-protein] reductase (NADPH) (n-C16:0) (EC 1.3.1.10), encoded by EPH20178_1.
- H+ + NADPH + Trans-Tetradec-2-enoyl-[acyl-carrier protein] -> Myristoyl-ACP (n-C14:0ACP) + NADP+ in the cytosol. Enoyl-[acyl-carrier-protein] reductase (NADPH) (n-C14:0) (EC 2.3.1.86), encoded by EPH20178_1.
- H+ + NADPH + Trans-Dodec-2-enoyl-[acyl-carrier protein] -> Dodecanoyl-ACP (n-C12:0ACP) + NADP+ in the cytosol. Enoyl-[acyl-carrier-protein] reductase (NADPH) (n-C12:0) (EC 2.3.1.86), encoded by EPH20178_1.
- H+ + NADPH + Trans-Dec-2-enoyl-[acyl-carrier protein] -> Decanoyl-ACP (n-C10:0ACP) + NADP+ in the cytosol. Enoyl-[acyl-carrier-protein] reductase (NADPH) (n-C10:0) (EC 2.3.1.86), encoded by EPH20178_1.
- Trans-Dec-2-enoyl-[acyl-carrier protein] <-> Cis-dec-3-enoyl-[acyl-carrier protein] (n-C10:1) in the cytosol. Trans-2-decenoyl-ACP isomerase, no gene assigned.
- Cis-dec-3-enoyl-[acyl-carrier protein] (n-C10:1) + H+ + Malonyl-[acyl-carrier protein] -> 3-oxo-cis-dodec-5-enoyl-[acyl-carrier protein] + Acyl carrier protein + CO2 in the cytosol. 3-oxoacyl-[acyl-carrier-protein] synthase (n-C12:1) (EC 2.3.1.41), encoded by EPH20577_1 or EPH21559_1.
- 3-oxo-cis-dodec-5-enoyl-[acyl-carrier protein] + H+ + NADPH -> (R)-3-hydroxy-cis-dodec-5-enoyl-[acyl-carrier protein] + NADP+ in the cytosol. 3-oxoacyl-[acyl-carrier-protein] reductase (n-C12:1) (EC 1.1.1.100), encoded by EPH17364_1 or EPH20232_1 or EPH22058_1.
- (R)-3-hydroxy-cis-dodec-5-enoyl-[acyl-carrier protein] -> H2O + Trans-3-cis-5-dodecenoyl-[acyl-carrier protein] in the cytosol. 3-hydroxyacyl-[acyl-carrier-protein] dehydratase (n-C12:1) (EC 4.2.1.61), no gene assigned.
- H+ + NADH + Trans-3-cis-5-dodecenoyl-[acyl-carrier protein] -> Cis-dodec-5-enoyl-[acyl-carrier protein] (n-C12:1) + NAD+ in the cytosol. Enoyl-[acyl-carrier-protein] reductase (NADH) (n-C12:1) (EC 1.3.1.9), encoded by EPH19753_1 or EPH20178_1.
- Cis-dodec-5-enoyl-[acyl-carrier protein] (n-C12:1) + H+ + Malonyl-[acyl-carrier protein] -> 3-oxo-cis-myristol-7-eoyl-[acyl-carrier protein] + Acyl carrier protein + CO2 in the cytosol. 3-oxoacyl-[acyl-carrier-protein] synthase (n-C14:1) (EC 2.3.1.41), encoded by EPH20577_1 or EPH21559_1.
- 3-oxo-cis-myristol-7-eoyl-[acyl-carrier protein] + H+ + NADPH -> (R)-3-hydroxy-cis-myristol-7-eoyl-[acyl-carrier protein] + NADP+ in the cytosol. 3-oxoacyl-[acyl-carrier-protein] reductase (n-C14:1) (EC 1.1.1.100), encoded by EPH17364_1 or EPH20232_1 or EPH22058_1.
- (R)-3-hydroxy-cis-myristol-7-eoyl-[acyl-carrier protein] -> H2O + Trans-3-cis-7-myristoleoyl-[acyl-carrier protein] in the cytosol. 3-hydroxyacyl-[acyl-carrier-protein] dehydratase (n-C14:1) (EC 4.2.1.61), no gene assigned.
- H+ + NADH + Trans-3-cis-7-myristoleoyl-[acyl-carrier protein] -> NAD+ + Cis-tetradec-7-enoyl-[acyl-carrier protein] (n-C14:1) in the cytosol. Enoyl-[acyl-carrier-protein] reductase (NADH) (n-C14:1) (EC 1.3.1.9), encoded by EPH19753_1 or EPH20178_1.
- H+ + NADPH + Trans-3-cis-7-myristoleoyl-[acyl-carrier protein] -> NADP+ + Cis-tetradec-7-enoyl-[acyl-carrier protein] (n-C14:1) in the cytosol. Enoyl-[acyl-carrier-protein] reductase (NADPH) (n-C14:1) (EC 1.3.1.10), encoded by EPH20178_1.
- H+ + NADPH + Trans-3-cis-5-dodecenoyl-[acyl-carrier protein] -> Cis-dodec-5-enoyl-[acyl-carrier protein] (n-C12:1) + NADP+ in the cytosol. Enoyl-[acyl-carrier-protein] reductase (NADPH) (n-C12:1) (EC 1.3.1.10), encoded by EPH20178_1.
- H+ + NADPH + Trans-Oct-2-enoyl-[acyl-carrier protein] -> NADP+ + Octanoyl-ACP (n-C8:0ACP) in the cytosol. Enoyl-[acyl-carrier-protein] reductase (NADPH) (n-C8:0) (EC 2.3.1.86), encoded by EPH20178_1.
- H+ + NADPH + Trans-Hex-2-enoyl-[acyl-carrier protein] -> Hexanoyl-ACP (n-C6:0ACP) + NADP+ in the cytosol. Enoyl-[acyl-carrier-protein] reductase (NADPH) (n-C6:0) (EC 2.3.1.86), encoded by EPH20178_1.
- But-2-enoyl-[acyl-carrier protein] + H+ + NADPH -> Butyryl-ACP (n-C4:0ACP) + NADP+ in the cytosol. Enoyl-[acyl-carrier-protein] reductase (NADPH) (n-C4:0) (EC 2.3.1.86), encoded by EPH20178_1.
- 2 D-Alanine + ATP <-> ADP + D-Alanyl-D-alanine + H+ + Phosphate in the cytosol. D-alanine-D-alanine ligase (reversible) (EC 6.3.2.4), encoded by EPH21411_1.
- D-Alanyl-D-alanine + ATP + UDP-N-acetylmuramoyl-L-alanyl-D-gamma-glutamyl-meso-2,6-diaminopimelate -> ADP + H+ + Phosphate + UDP-N-acetylmuramoyl-L-alanyl-D-glutamyl-meso-2,6-diaminopimeloyl-D-alanyl-D-alanine in the cytosol. UDP-N-acetylmuramoyl-L-alanyl-D-glutamyl-meso-2,6-diaminopimeloyl-D-alanyl-D-alanine synthetase (EC 6.3.2.10), encoded by EPH21462_1.
- Undecaprenyl phosphate + UDP-N-acetylmuramoyl-L-alanyl-D-glutamyl-meso-2,6-diaminopimeloyl-D-alanyl-D-alanine -> Undecaprenyl-diphospho-N-acetylmuramoyl-L-alanyl-D-glutamyl-meso-2,6-diaminopimeloyl-D-alanyl-D-alanine + UMP in the cytosol. Phospho-N-acetylmuramoyl-pentapeptide-transferase (meso-2,6-diaminopimelate) (EC 2.7.8.13), encoded by EPH21624_1.
- UDP-N-acetyl-D-glucosamine + Undecaprenyl-diphospho-N-acetylmuramoyl-L-alanyl-D-glutamyl-meso-2,6-diaminopimeloyl-D-alanyl-D-alanine -> H+ + Undecaprenyl-diphospho-N-acetylmuramoyl-(N-acetylglucosamine)-L-ala-D-glu-meso-2,6-diaminopimeloyl-D-ala-D-ala + UDP in the cytosol. UDP-N-acetylglucosamine-N-acetylmuramyl-(pentapeptide)pyrophosphoryl-undecaprenol N-acetylglucosamine transferase (EC 2.4.1.227), encoded by EPH21621_1.
- ATP [cytosol] + CoA [cytosol] + Decanoate (n-C10:0) [periplasm] + H+ [periplasm] -> AMP [cytosol] + Decanoyl-CoA (n-C10:0CoA) [cytosol] + H+ [cytosol] + Diphosphate [cytosol]. Fatty-acid-CoA ligase (decanoate transport via vectoral Co-A coupling), encoded by EPH15874_1 or EPH21806_1.
- Decanoyl-CoA (n-C10:0CoA) + H2O -> CoA + Decanoate (n-C10:0) + H+ in the cytosol. Fatty-acid-CoA thioesterase (decanoate) (EC 3.1.2.2), no gene assigned.
- ATP [cytosol] + CoA [cytosol] + Dodecanoate (n-C12:0) [periplasm] + H+ [periplasm] -> AMP [cytosol] + Dodecanoyl-CoA (n-C12:0CoA) [cytosol] + H+ [cytosol] + Diphosphate [cytosol]. Fatty-acid-CoA ligase (dodecanoate transport via vectoral Co-A coupling), encoded by EPH15874_1 or EPH21806_1.
- Dodecanoyl-CoA (n-C12:0CoA) + H2O -> CoA + Dodecanoate (n-C12:0) + H+ in the cytosol. Fatty-acid-CoA thioesterase (dodecanoate) (EC 3.1.2.2), no gene assigned.
- ATP [cytosol] + CoA [cytosol] + H+ [periplasm] + Tetradecanoate (n-C14:0) [periplasm] -> AMP [cytosol] + H+ [cytosol] + Diphosphate [cytosol] + Tetradecanoyl-CoA (n-C14:0CoA) [cytosol]. Fatty-acid-CoA ligase (tetradecanoate transport via vectoral Co-A coupling), encoded by EPH15874_1 or EPH21806_1.
- H2O + Tetradecanoyl-CoA (n-C14:0CoA) -> CoA + H+ + Tetradecanoate (n-C14:0) in the cytosol. Fatty-acid-CoA thioesterase (tetradecanoate) (EC 3.1.2.2), no gene assigned.
- ATP [cytosol] + CoA [cytosol] + H+ [periplasm] + Tetradecenoate (n-C14:1) [periplasm] -> AMP [cytosol] + H+ [cytosol] + Diphosphate [cytosol] + Tetradecenoyl-CoA (n-C14:1CoA) [cytosol]. Fatty-acid-CoA ligase (tetradecenoate transport via vectoral Co-A coupling), encoded by EPH15874_1 or EPH21806_1.
- H2O + Tetradecenoyl-CoA (n-C14:1CoA) -> CoA + H+ + Tetradecenoate (n-C14:1) in the cytosol. Fatty-acid-CoA thioesterase (tetradecenoate), no gene assigned.
- ATP [cytosol] + CoA [cytosol] + H+ [periplasm] + Hexadecanoate (n-C16:0) [periplasm] -> AMP [cytosol] + H+ [cytosol] + Palmitoyl-CoA (n-C16:0CoA) [cytosol] + Diphosphate [cytosol]. Fatty-acid-CoA ligase (hexadecanoate transport via vectoral Co-A coupling), encoded by EPH15874_1 or EPH21806_1.
- ATP [cytosol] + CoA [cytosol] + H+ [periplasm] + Hexadecenoate (n-C16:1) [periplasm] -> AMP [cytosol] + H+ [cytosol] + Hexadecenoyl-CoA (n-C16:1CoA) [cytosol] + Diphosphate [cytosol]. Fatty-acid-CoA ligase (hexadecenoate transport via vectoral Co-A coupling), encoded by EPH15874_1 or EPH21806_1.
- H2O + Hexadecenoyl-CoA (n-C16:1CoA) -> CoA + H+ + Hexadecenoate (n-C16:1) in the cytosol. Fatty-acid-CoA thioesterase (hexadecenoate), no gene assigned.
- ATP [cytosol] + CoA [cytosol] + H+ [periplasm] + Octadecanoate (n-C18:0) [periplasm] -> AMP [cytosol] + H+ [cytosol] + Diphosphate [cytosol] + Stearoyl-CoA (n-C18:0CoA) [cytosol]. Fatty-acid-CoA ligase (octadecanoate transport via vectoral Co-A coupling), encoded by EPH15874_1 or EPH21806_1.
- H2O + Stearoyl-CoA (n-C18:0CoA) -> CoA + H+ + Octadecanoate (n-C18:0) in the cytosol. Fatty-acid-CoA thioesterase (octadecanoate) (EC 3.1.2.2), no gene assigned.
- ATP [cytosol] + CoA [cytosol] + H+ [periplasm] + Octadecenoate (n-C18:1) [periplasm] -> AMP [cytosol] + H+ [cytosol] + Octadecenoyl-CoA (n-C18:1CoA) [cytosol] + Diphosphate [cytosol]. Fatty-acid-CoA ligase (octadecenoate transport via vectoral Co-A coupling), encoded by EPH15874_1 or EPH21806_1.
- H2O + Octadecenoyl-CoA (n-C18:1CoA) -> CoA + H+ + Octadecenoate (n-C18:1) in the cytosol. Fatty-acid-CoA thioesterase (octadecenoate), no gene assigned.
- ATP [cytosol] + CoA [cytosol] + H+ [periplasm] + Hexanoate (n-C6:0) [periplasm] -> AMP [cytosol] + H+ [cytosol] + Hexanoyl-CoA (n-C6:0CoA) [cytosol] + Diphosphate [cytosol]. Fatty-acid-CoA ligase (hexanoate transport via vectoral Co-A coupling), encoded by EPH15874_1 or EPH21806_1.
- H2O + Hexanoyl-CoA (n-C6:0CoA) -> CoA + H+ + Hexanoate (n-C6:0) in the cytosol. Fatty-acid-CoA thioesterase (hexanoate), no gene assigned.
- ATP [cytosol] + CoA [cytosol] + H+ [periplasm] + Octanoate (n-C8:0) [periplasm] -> AMP [cytosol] + H+ [cytosol] + Octanoyl-CoA (n-C8:0CoA) [cytosol] + Diphosphate [cytosol]. Fatty-acid-CoA ligase (octanoate transport via vectoral Co-A coupling), encoded by EPH15874_1 or EPH21806_1.
- H2O + Octanoyl-CoA (n-C8:0CoA) -> CoA + H+ + Octanoate (n-C8:0) in the cytosol. Fatty-acid-CoA thioesterase (octanoate), no gene assigned.
- Acetyl-CoA + D-Glucosamine 1-phosphate -> N-Acetyl-D-glucosamine 1-phosphate + CoA + H+ in the cytosol. Glucosamine-1-phosphate N-acetyltransferase (EC 2.3.1.157), no gene assigned.
- N-Acetyl-D-glucosamine 1-phosphate + H+ + UTP -> Diphosphate + UDP-N-acetyl-D-glucosamine in the cytosol. UDP-N-acetylglucosamine diphosphorylase (EC 2.7.7.23), no gene assigned.
- Phosphoenolpyruvate + UDP-N-acetyl-D-glucosamine -> Phosphate + UDP-N-acetyl-3-O-(1-carboxyvinyl)-D-glucosamine in the cytosol. UDP-N-acetylglucosamine 1-carboxyvinyltransferase (EC 2.5.1.7), encoded by EPH20405_1.
- H+ + NADPH + UDP-N-acetyl-3-O-(1-carboxyvinyl)-D-glucosamine -> NADP+ + UDP-N-acetylmuramate in the cytosol. UDP-N-acetylenolpyruvoylglucosamine reductase (EC 1.3.1.98), encoded by EPH19797_1.
- L-Alanine + ATP + UDP-N-acetylmuramate -> ADP + H+ + Phosphate + UDP-N-acetylmuramoyl-L-alanine in the cytosol. UDP-N-acetylmuramoyl-L-alanine synthetase (EC 6.3.2.8), encoded by EPH21620_1.
- ATP + D-Glutamate + UDP-N-acetylmuramoyl-L-alanine -> ADP + H+ + Phosphate + UDP-N-acetylmuramoyl-L-alanyl-D-glutamate in the cytosol. UDP-N-acetylmuramoyl-L-alanyl-D-glutamate synthetase (EC 6.3.2.9), encoded by EPH21623_1.
- Meso-2,6-Diaminoheptanedioate + ATP + UDP-N-acetylmuramoyl-L-alanyl-D-glutamate -> ADP + H+ + Phosphate + UDP-N-acetylmuramoyl-L-alanyl-D-gamma-glutamyl-meso-2,6-diaminopimelate in the cytosol. UDP-N-acetylmuramoyl-L-alanyl-D-glutamyl-meso-2,6-diaminopimelate synthetase (EC 6.3.2.13), encoded by EPH21625_1.
- CTP + D-Glucose 1-phosphate + H+ <-> Diphosphate + CDP-glucose in the cytosol. Alpha-D-glucose cytidylyltransferase (EC 2.7.7.33), no gene assigned.
- CDP-glucose -> H2O + CDP-4-dehydro-6-deoxy-D-glucose in the cytosol. CDP glucose 4 6 dehydratase (EC 4.2.1.45), no gene assigned.
- H+ + NADH + CDP-4-dehydro-6-deoxy-D-glucose -> H2O + NAD+ + CDP-4-dehydro-3-6-dideoxy-D-glucose in the cytosol. CDP 4 dehydro 6 deoxyglucose reductase, no gene assigned.
- H+ + NADH + CDP-4-dehydro-3-6-dideoxy-D-glucose -> NAD+ + CDP-abequose in the cytosol. CDP abequose synthase, no gene assigned.
- DTTP + D-Glucose 1-phosphate + H+ -> DTDPglucose + Diphosphate in the cytosol. Glucose-1-phosphate thymidylyltransferase (EC 2.7.7.24), encoded by EPH20434_1.
- DTDPglucose -> DTDP-4-dehydro-6-deoxy-D-glucose + H2O in the cytosol. DTDPglucose 4,6-dehydratase (EC 4.2.1.46), encoded by EPH20433_1.
- DTDP-4-dehydro-6-deoxy-D-glucose -> DTDP-4-dehydro-6-deoxy-L-mannose in the cytosol. DTDP-4-dehydrorhamnose 3,5-epimerase (EC 5.1.3.13), encoded by EPH17287_1.
- DTDP-4-dehydro-6-deoxy-L-mannose + H+ + NADPH -> DTDP-L-rhamnose + NADP+ in the cytosol. DTDP-4-dehydrorhamnose reductase (EC 1.1.1.133), encoded by EPH20953_1.
- D-Glucose 1-phosphate + H+ + UTP -> Diphosphate + UDPglucose in the cytosol. UTP-glucose-1-phosphate uridylyltransferase (irreversible) (EC 2.7.7.9), no gene assigned.
- H2O + 2 NAD+ + UDPglucose -> 3 H+ + 2 NADH + UDP-D-glucuronate in the cytosol. UDPglucose 6-dehydrogenase (EC 1.1.1.22), encoded by EPH17286_1 or EPH17413_1.
- D-Fructose 6-phosphate + L-Glutamine -> D-Glucosamine 6-phosphate + L-Glutamate in the cytosol. Glutamine-fructose-6-phosphate transaminase (EC 2.6.1.16), encoded by EPH15849_1.
- D-Glucosamine 1-phosphate <-> D-Glucosamine 6-phosphate in the cytosol. Phosphoglucosamine mutase (EC 5.4.2.10), no gene assigned.
- D-Glutamate <-> L-Glutamate in the cytosol. Glutamate racemase (EC 5.1.1.3), encoded by EPH21396_1.
- GDP + H+ + D-Mannose 1-phosphate -> GDP-D-mannose + Phosphate in the cytosol. Mannose-1-phosphate guanylyltransferase (GDP) (EC 2.7.7.22), encoded by EPH19719_1 or EPH21237_1.
- GDP-D-mannose + H2O -> GDP + H+ + D-Mannose in the cytosol. GDP-mannose mannosyl hydrolase, no gene assigned.
- Acetyl-CoA + Undecaprenyl diphosphate galactose-rhamnose-mannose-abequose -> CoA + Undecaprenyl diphosphate galactose-rhamnose-mannose-abequose-acetyl in the cytosol. O-antigen Acetyl-Transferase, no gene assigned.
- H2O + Undecaprenyl diphosphate -> H+ + Phosphate + Undecaprenyl phosphate in the cytosol. Undecaprenyl-diphosphatase, encoded by EPH21714_1.
- H2O + Undecaprenyl diphosphate -> H+ + Phosphate + Undecaprenyl phosphate in the extracellular space. Undecaprenyl-diphosphatase (periplasm), encoded by EPH21714_1.

Genes: EPH17364_1, EPH20232_1, EPH22058_1, EPH20577_1, EPH21559_1, EPH15874_1, EPH21411_1, EPH19753_1, EPH20178_1, EPH21806_1, EPH20434_1, EPH15849_1, EPH21396_1, EPH19719_1, EPH21237_1, EPH21624_1, EPH17287_1, EPH20953_1, EPH20433_1, EPH21625_1, EPH20405_1, EPH21621_1, EPH21623_1, EPH21620_1, EPH19797_1, EPH21714_1, EPH17286_1, EPH17413_1, EPH21462_1

Subsystem: Cell Envelope Biosynthesis